Pyrimidine metabolism in Aliivibrio salmonicida
Subsystem of Aliivibrio_salmonicida_A_NWS_MAG_00012_testmultiplegenomes (TheMEMOLab/SalmonMicrobialGenomeAtlas_SMGA), a genome-scale metabolic model of Aliivibrio salmonicida. It holds 60 reactions and 28 genes.
The model file names no subsystems; reactions are grouped by the subsystem or pathway that their identifiers have in BiGG, VMH, KEGG or MetaCyc, so a group may be only a fragment of its pathway.

- ATP + 2do5hmc5dp → ADP + 2do5hmc5tp in the cytosol. ATP 2 deoxy 5 hydroxymethylcytidine 5 diphosphate phosphotransferase (EC 2.7.4.6), encoded by Aliivibrio_salmonicida_A_NWS_MAG_00012__testmultiplegenomes.RAST.CDS.747.
- ATP + UDP ⇌ ADP + UTP in the cytosol. ATP UDP phosphotransferase (EC 2.7.4.6), encoded by Aliivibrio_salmonicida_A_NWS_MAG_00012__testmultiplegenomes.RAST.CDS.747.
- UTP + Cytidine → H+ + UDP + CMP in the cytosol. UTP cytidine 5 phosphotransferase (EC 2.7.1.48), encoded by Aliivibrio_salmonicida_A_NWS_MAG_00012__testmultiplegenomes.RAST.CDS.2736.
- ATP + Ammonium + UTP → 2 H+ + ADP + Phosphate + CTP in the cytosol. UTP ammonia ligase ADP forming (EC 6.3.4.2), encoded by Aliivibrio_salmonicida_A_NWS_MAG_00012__testmultiplegenomes.RAST.CDS.1037.
- H2O + CTP → 2 H+ + Diphosphate + CMP in the cytosol. CTP diphosphohydrolase diphosphate forming (EC 3.6.1.-, 3.6.1.65, 3.6.1.8), encoded by Aliivibrio_salmonicida_A_NWS_MAG_00012__testmultiplegenomes.RAST.CDS.1038.
- ATP + CDP ⇌ ADP + CTP in the cytosol. ATP CDP phosphotransferase (EC 2.7.4.6), encoded by Aliivibrio_salmonicida_A_NWS_MAG_00012__testmultiplegenomes.RAST.CDS.747.
- CTP + Reduced thioredoxin → H2O + DCTP + Oxidized thioredoxin in the cytosol. 2 Deoxyuridine 5 triphosphate oxydized thioredoxin 2 oxidoreductase (EC 1.17.4.2), encoded by Aliivibrio_salmonicida_A_NWS_MAG_00012__testmultiplegenomes.RAST.CDS.2371.
- ATP + DCDP ⇌ ADP + DCTP in the cytosol. ATP dCDP phosphotransferase (EC 2.7.4.6), encoded by Aliivibrio_salmonicida_A_NWS_MAG_00012__testmultiplegenomes.RAST.CDS.747.
- Uridine + DCTP ⇌ H+ + UMP + DCDP in the cytosol. dCTP uridine 5 phosphotransferase (EC 2.7.1.48), encoded by Aliivibrio_salmonicida_A_NWS_MAG_00012__testmultiplegenomes.RAST.CDS.2736.
- ATP + H+ + DCMP ⇌ ADP + DCDP in the cytosol. ATP dCMP phosphotransferase (EC 2.7.4.14, 2.7.4.25), encoded by Aliivibrio_salmonicida_A_NWS_MAG_00012__testmultiplegenomes.RAST.CDS.2728.
- Cytidine + DCTP ⇌ H+ + CMP + DCDP in the cytosol. dCTP cytidine 5 phosphotransferase (EC 2.7.1.48), encoded by Aliivibrio_salmonicida_A_NWS_MAG_00012__testmultiplegenomes.RAST.CDS.2736.
- ATP + H+ + UMP ⇌ ADP + UDP in the cytosol. ATP UMP phosphotransferase (EC 2.7.4.14, 2.7.4.22, 2.7.4.4), encoded by Aliivibrio_salmonicida_A_NWS_MAG_00012__testmultiplegenomes.RAST.CDS.323.
- H2O + UMP → Phosphate + Uridine in the cytosol. Uridine 5 monophosphate phosphohydrolase (EC 3.1.3.5), encoded by (Aliivibrio_salmonicida_A_NWS_MAG_00012__testmultiplegenomes.RAST.CDS.1354 or Aliivibrio_salmonicida_A_NWS_MAG_00012__testmultiplegenomes.RAST.CDS.1031) or (Aliivibrio_salmonicida_A_NWS_MAG_00012__testmultiplegenomes.RAST.CDS.971 or Aliivibrio_salmonicida_A_NWS_MAG_00012__testmultiplegenomes.RAST.CDS.972 or Aliivibrio_salmonicida_A_NWS_MAG_00012__testmultiplegenomes.RAST.CDS.1640) or Aliivibrio_salmonicida_A_NWS_MAG_00012__testmultiplegenomes.RAST.CDS.1031.
- ATP + Uridine → H+ + ADP + UMP in the cytosol. ATP uridine 5 phosphotransferase (EC 2.7.1.48), encoded by Aliivibrio_salmonicida_A_NWS_MAG_00012__testmultiplegenomes.RAST.CDS.2736.
- ITP + Uridine ⇌ H+ + UMP + IDP in the cytosol. ITP uridine 5 phosphotransferase (EC 2.7.1.48), encoded by Aliivibrio_salmonicida_A_NWS_MAG_00012__testmultiplegenomes.RAST.CDS.2736.
- Cytidine + ITP ⇌ H+ + CMP + IDP in the cytosol. ITP cytidine 5 phosphotransferase (EC 2.7.1.48), encoded by Aliivibrio_salmonicida_A_NWS_MAG_00012__testmultiplegenomes.RAST.CDS.2736.
- Uridine + DATP ⇌ H+ + UMP + DADP in the cytosol. dATP uridine 5 phosphotransferase (EC 2.7.1.48), encoded by Aliivibrio_salmonicida_A_NWS_MAG_00012__testmultiplegenomes.RAST.CDS.2736.
- Cytidine + DATP ⇌ H+ + CMP + DADP in the cytosol. dATP cytidine 5 phosphotransferase (EC 2.7.1.48), encoded by Aliivibrio_salmonicida_A_NWS_MAG_00012__testmultiplegenomes.RAST.CDS.2736.
- Uridine + DGTP ⇌ H+ + UMP + DGDP in the cytosol. dGTP uridine 5 phosphotransferase (EC 2.7.1.48), encoded by Aliivibrio_salmonicida_A_NWS_MAG_00012__testmultiplegenomes.RAST.CDS.2736.
- Cytidine + DGTP ⇌ H+ + CMP + DGDP in the cytosol. dGTP cytidine 5 phosphotransferase (EC 2.7.1.48), encoded by Aliivibrio_salmonicida_A_NWS_MAG_00012__testmultiplegenomes.RAST.CDS.2736.
- Uridine + DUTP ⇌ H+ + UMP + DUDP in the cytosol. dUTP uridine 5 phosphotransferase (EC 2.7.1.48), encoded by Aliivibrio_salmonicida_A_NWS_MAG_00012__testmultiplegenomes.RAST.CDS.2736.
- ATP + H+ + DUMP ⇌ ADP + DUDP in the cytosol. ATP dUMP phosphotransferase (EC 2.7.4.4, 2.7.4.9), encoded by Aliivibrio_salmonicida_A_NWS_MAG_00012__testmultiplegenomes.RAST.CDS.604.
- ATP + DUDP ⇌ ADP + DUTP in the cytosol. ATP dUDP phosphotransferase (EC 2.7.4.6), encoded by Aliivibrio_salmonicida_A_NWS_MAG_00012__testmultiplegenomes.RAST.CDS.747.
- Cytidine + DUTP ⇌ H+ + CMP + DUDP in the cytosol. dUTP cytidine 5 phosphotransferase (EC 2.7.1.48), encoded by Aliivibrio_salmonicida_A_NWS_MAG_00012__testmultiplegenomes.RAST.CDS.2736.
- UTP + Uridine → H+ + UDP + UMP in the cytosol. UTP uridine 5 phosphotransferase (EC 2.7.1.48), encoded by Aliivibrio_salmonicida_A_NWS_MAG_00012__testmultiplegenomes.RAST.CDS.2736.
- GTP + Uridine → H+ + UMP + GDP in the cytosol. GTP uridine 5 phosphotransferase (EC 2.7.1.48), encoded by Aliivibrio_salmonicida_A_NWS_MAG_00012__testmultiplegenomes.RAST.CDS.2736.
- Uridine + DTTP → H+ + UMP + DTDP in the cytosol. dTTP uridine 5 phosphotransferase (EC 2.7.1.48), encoded by Aliivibrio_salmonicida_A_NWS_MAG_00012__testmultiplegenomes.RAST.CDS.2736.
- ATP + DTDP ⇌ ADP + DTTP in the cytosol. ATP dTDP phosphotransferase (EC 2.7.4.6), encoded by Aliivibrio_salmonicida_A_NWS_MAG_00012__testmultiplegenomes.RAST.CDS.747.
- Cytidine + DTTP → H+ + CMP + DTDP in the cytosol. dTTP cytidine 5 phosphotransferase (EC 2.7.1.48), encoded by Aliivibrio_salmonicida_A_NWS_MAG_00012__testmultiplegenomes.RAST.CDS.2736.
- ATP + H+ + DTMP ⇌ ADP + DTDP in the cytosol. ATP dTMP phosphotransferase (EC 2.7.4.12, 2.7.4.13, 2.7.4.9), encoded by Aliivibrio_salmonicida_A_NWS_MAG_00012__testmultiplegenomes.RAST.CDS.604.
- H+ + NADPH + Oxidized thioredoxin ⇌ NADP+ + Reduced thioredoxin in the cytosol. NADPH oxidized thioredoxin oxidoreductase (EC 1.6.4.5, 1.8.1.9), encoded by Aliivibrio_salmonicida_A_NWS_MAG_00012__testmultiplegenomes.RAST.CDS.1761.
- UTP + Reduced thioredoxin → H2O + DUTP + Oxidized thioredoxin in the cytosol. 2 Deoxyuridine 5 triphosphate oxydized thioredoxin 2 oxidoreductase (EC 1.17.4.2), encoded by Aliivibrio_salmonicida_A_NWS_MAG_00012__testmultiplegenomes.RAST.CDS.2371.
- UDP + Reduced thioredoxin → H2O + DUDP + Oxidized thioredoxin in the cytosol. 2 Deoxyuridine 5 diphosphate oxidized thioredoxin 2 oxidoreductase (EC 1.17.4.1), encoded by Aliivibrio_salmonicida_A_NWS_MAG_00012__testmultiplegenomes.RAST.CDS.2312.
- CDP + Reduced thioredoxin → H2O + DCDP + Oxidized thioredoxin in the cytosol. 2 Deoxycytidine diphosphate oxidized thioredoxin 2 oxidoreductase (EC 1.17.4.1), encoded by Aliivibrio_salmonicida_A_NWS_MAG_00012__testmultiplegenomes.RAST.CDS.2312.
- ATP + H2O + L-Glutamine + UTP → 2 H+ + ADP + Phosphate + L-Glutamate + CTP in the cytosol. UTP L glutamine amido ligase ADP forming (EC 6.3.4.2), encoded by Aliivibrio_salmonicida_A_NWS_MAG_00012__testmultiplegenomes.RAST.CDS.1037.
- H2O + UTP → 2 H+ + Diphosphate + UMP in the cytosol. Uridine triphosphate pyrophosphohydrolase (EC 3.6.1.19, 3.6.1.8), encoded by Aliivibrio_salmonicida_A_NWS_MAG_00012__testmultiplegenomes.RAST.CDS.1038.
- H2O + UDPglucose → 2 H+ + UMP + D-Glucose 1-phosphate in the cytosol. UDP glucose glucophosphohydrolase (EC 3.6.1.45, 3.6.1.8, 3.6.1.9), encoded by Aliivibrio_salmonicida_A_NWS_MAG_00012__testmultiplegenomes.RAST.CDS.1640.
- H2O + CMP ⇌ Cytosine + Alpha-D-Ribose 5-phosphate in the cytosol. Cytidine 5 monophosphate phosphoribohydrolase (EC 3.2.2.10), encoded by Aliivibrio_salmonicida_A_NWS_MAG_00012__testmultiplegenomes.RAST.CDS.2345.
- H2O + H+ + Cytosine → Ammonium + Uracil in the cytosol. Cytosine aminohydrolase (EC 3.5.4.1), encoded by Aliivibrio_salmonicida_A_NWS_MAG_00012__testmultiplegenomes.RAST.CDS.2023.
- 5-Phospho-alpha-D-ribose 1-diphosphate + Uracil → H+ + Diphosphate + UMP in the cytosol. UMP diphosphate phospho alpha D ribosyltransferase (EC 2.4.2.9), encoded by Aliivibrio_salmonicida_A_NWS_MAG_00012__testmultiplegenomes.RAST.CDS.291.
- Phosphate + Deoxyuridine ⇌ Uracil + 2-Deoxy-D-ribose 1-phosphate in the cytosol. deoxyuridine orthophosphate 2 deoxy D ribosyltransferase (EC 2.4.2.1, 2.4.2.23, 2.4.2.3), encoded by Aliivibrio_salmonicida_A_NWS_MAG_00012__testmultiplegenomes.RAST.CDS.1566.
- Phosphate + Thymidine ⇌ Thymine + 2-Deoxy-D-ribose 1-phosphate in the cytosol. thymidine phosphate deoxy alpha D ribosyltransferase (EC 2.4.2.2, 2.4.2.4), encoded by Aliivibrio_salmonicida_A_NWS_MAG_00012__testmultiplegenomes.RAST.CDS.1564.
- H2O + CMP → Phosphate + Cytidine in the cytosol. Cytidine 5 monophosphate phosphohydrolase (EC 3.1.3.5, 3.1.3.91), encoded by (Aliivibrio_salmonicida_A_NWS_MAG_00012__testmultiplegenomes.RAST.CDS.1031 or Aliivibrio_salmonicida_A_NWS_MAG_00012__testmultiplegenomes.RAST.CDS.1354) or (Aliivibrio_salmonicida_A_NWS_MAG_00012__testmultiplegenomes.RAST.CDS.972 or Aliivibrio_salmonicida_A_NWS_MAG_00012__testmultiplegenomes.RAST.CDS.971 or Aliivibrio_salmonicida_A_NWS_MAG_00012__testmultiplegenomes.RAST.CDS.1640) or Aliivibrio_salmonicida_A_NWS_MAG_00012__testmultiplegenomes.RAST.CDS.1031.
- ATP + Cytidine → H+ + ADP + CMP in the cytosol. ATP cytidine 5 phosphotransferase (EC 2.7.1.-, 2.7.1.213, 2.7.1.48), encoded by Aliivibrio_salmonicida_A_NWS_MAG_00012__testmultiplegenomes.RAST.CDS.2736.
- GTP + Cytidine → H+ + GDP + CMP in the cytosol. GTP cytidine 5 phosphotransferase (EC 2.7.1.-, 2.7.1.48), encoded by Aliivibrio_salmonicida_A_NWS_MAG_00012__testmultiplegenomes.RAST.CDS.2736.
- H2O + H+ + Cytidine → Ammonium + Uridine in the cytosol. Cytidine aminohydrolase (EC 3.5.4.5), encoded by Aliivibrio_salmonicida_A_NWS_MAG_00012__testmultiplegenomes.RAST.CDS.1084.
- ATP + H+ + CMP ⇌ ADP + CDP in the cytosol. ATP CMP phosphotransferase (EC 2.7.4.14, 2.7.4.25), encoded by Aliivibrio_salmonicida_A_NWS_MAG_00012__testmultiplegenomes.RAST.CDS.2728.
- H+ + Orotidine 5'-phosphate → CO2 + UMP in the cytosol. orotidine 5 phosphate carboxy lyase UMP forming (EC 4.1.1.23), encoded by Aliivibrio_salmonicida_A_NWS_MAG_00012__testmultiplegenomes.RAST.CDS.2733.
- Carbamoyl phosphate + L-Aspartate → H+ + Phosphate + N-Carbamoyl-L-aspartate in the cytosol. carbamoyl phosphate L aspartate carbamoyltransferase (EC 2.1.3.2), encoded by Aliivibrio_salmonicida_A_NWS_MAG_00012__testmultiplegenomes.RAST.CDS.51 or Aliivibrio_salmonicida_A_NWS_MAG_00012__testmultiplegenomes.RAST.CDS.50.
- H2O + H+ + 5mtc → Ammonium + Thymine in the cytosol. 5 Methylcytosine aminohydrolase (EC 3.5.4.1), encoded by Aliivibrio_salmonicida_A_NWS_MAG_00012__testmultiplegenomes.RAST.CDS.2023.
- H2O + H+ + DCMP → Ammonium + DUMP in the cytosol. dCMP aminohydrolase (EC 3.5.4.12), encoded by Aliivibrio_salmonicida_A_NWS_MAG_00012__testmultiplegenomes.RAST.CDS.2549.
- 5,10-Methylenetetrahydrofolate + DUMP → 7,8-Dihydrofolate + DTMP in the cytosol. 5 10 Methylenetetrahydrofolate dUMP C methyltransferase (EC 2.1.1.45), encoded by Aliivibrio_salmonicida_A_NWS_MAG_00012__testmultiplegenomes.RAST.CDS.1877.
- H2O + DTMP → Phosphate + Thymidine in the cytosol. Thymidylate 5 phosphohydrolase (EC 3.1.3.35, 3.1.3.5), encoded by (Aliivibrio_salmonicida_A_NWS_MAG_00012__testmultiplegenomes.RAST.CDS.1031 or Aliivibrio_salmonicida_A_NWS_MAG_00012__testmultiplegenomes.RAST.CDS.1354) or (Aliivibrio_salmonicida_A_NWS_MAG_00012__testmultiplegenomes.RAST.CDS.971 or Aliivibrio_salmonicida_A_NWS_MAG_00012__testmultiplegenomes.RAST.CDS.972 or Aliivibrio_salmonicida_A_NWS_MAG_00012__testmultiplegenomes.RAST.CDS.1640) or Aliivibrio_salmonicida_A_NWS_MAG_00012__testmultiplegenomes.RAST.CDS.1031.
- ATP + Thymidine → H+ + ADP + DTMP in the cytosol. ATP thymidine 5 phosphotransferase (EC 2.7.1.21), encoded by Aliivibrio_salmonicida_A_NWS_MAG_00012__testmultiplegenomes.RAST.CDS.547.
- H2O + DUMP → Phosphate + Deoxyuridine in the cytosol. 2 Deoxyuridine 5 monophosphate phosphohydrolase (EC 3.1.3.5), encoded by Aliivibrio_salmonicida_A_NWS_MAG_00012__testmultiplegenomes.RAST.CDS.1031 or Aliivibrio_salmonicida_A_NWS_MAG_00012__testmultiplegenomes.RAST.CDS.1031 or (Aliivibrio_salmonicida_A_NWS_MAG_00012__testmultiplegenomes.RAST.CDS.1640 or Aliivibrio_salmonicida_A_NWS_MAG_00012__testmultiplegenomes.RAST.CDS.971 or Aliivibrio_salmonicida_A_NWS_MAG_00012__testmultiplegenomes.RAST.CDS.972) or (Aliivibrio_salmonicida_A_NWS_MAG_00012__testmultiplegenomes.RAST.CDS.1031 or Aliivibrio_salmonicida_A_NWS_MAG_00012__testmultiplegenomes.RAST.CDS.1354).
- ATP + Deoxyuridine → H+ + ADP + DUMP in the cytosol. ATP deoxyuridine 5 phosphotransferase (EC 2.7.1.21), encoded by Aliivibrio_salmonicida_A_NWS_MAG_00012__testmultiplegenomes.RAST.CDS.547.
- H2O + DCMP → Phosphate + Deoxycytidine in the cytosol. 2 Deoxycytidine 5 monophosphate phosphohydrolase (EC 3.1.3.-, 3.1.3.5), encoded by Aliivibrio_salmonicida_A_NWS_MAG_00012__testmultiplegenomes.RAST.CDS.1031 or (Aliivibrio_salmonicida_A_NWS_MAG_00012__testmultiplegenomes.RAST.CDS.971 or Aliivibrio_salmonicida_A_NWS_MAG_00012__testmultiplegenomes.RAST.CDS.972 or Aliivibrio_salmonicida_A_NWS_MAG_00012__testmultiplegenomes.RAST.CDS.1640) or (Aliivibrio_salmonicida_A_NWS_MAG_00012__testmultiplegenomes.RAST.CDS.1354 or Aliivibrio_salmonicida_A_NWS_MAG_00012__testmultiplegenomes.RAST.CDS.1031).
- H2O + H+ + Deoxycytidine → Ammonium + Deoxyuridine in the cytosol. Deoxycytidine aminohydrolase (EC 3.5.4.14, 3.5.4.5), encoded by Aliivibrio_salmonicida_A_NWS_MAG_00012__testmultiplegenomes.RAST.CDS.1084.
- H2O + 2',3'-Cyclic UMP → H+ + 3 UMP in the cytosol. 2 3 Cyclic UMP 3 nucleotidohydrolase (EC 3.1.4.16), encoded by Aliivibrio_salmonicida_A_NWS_MAG_00012__testmultiplegenomes.RAST.CDS.972 or Aliivibrio_salmonicida_A_NWS_MAG_00012__testmultiplegenomes.RAST.CDS.971 or Aliivibrio_salmonicida_A_NWS_MAG_00012__testmultiplegenomes.RAST.CDS.2765.
- H2O + 2',3'-Cyclic CMP → H+ + 3 CMP in the cytosol. 2 3 Cyclic CMP 3 nucleotidohydrolase (EC 3.1.4.16), encoded by Aliivibrio_salmonicida_A_NWS_MAG_00012__testmultiplegenomes.RAST.CDS.2765 or Aliivibrio_salmonicida_A_NWS_MAG_00012__testmultiplegenomes.RAST.CDS.972 or Aliivibrio_salmonicida_A_NWS_MAG_00012__testmultiplegenomes.RAST.CDS.971.